One subsystem of AGORA2 Helicobacter pylori CPY1124, a genome-scale metabolic model of Helicobacter pylori CPY1124, version 2.01: 10 reactions and 11 genes.
Reactions are grouped by the subsystem they have in other AGORA2 strains.

1. 5-Hydroxyisourate amidohydrolase
   5-Hydroxyisourate + H2O ⇌ 5-Hydroxy-2-oxo-4-ureido-2,5-dihydro-1H-imidazole-5-carboxylate + H+  (cytoplasm)
   Genes: AYS42_RS02305 or WP_000924931.1 or WP_000406755.1 or AYS42_RS03360

2. Purine nucleoside:orthophosphate ribosyltransferase
   Nebularine + phosphate ⇌ Purine + alpha-D-Ribose 1-phosphate  (cytoplasm)
   Genes: WP_000725406.1 or WP_000187675.1

3. Purine-Nucleoside Phosphorylase (Guanosine), EC 2.4.2.1, 2.4.2.15
   Guanosine + phosphate ⇌ Guanine + alpha-D-Ribose 1-phosphate  (cytoplasm)
   Genes: AYS42_RS06610 or WP_000725406.1 or WP_000187675.1 or WP_000404083.1

4. Purine-Nucleoside Phosphorylase (Deoxyguanosine), EC 2.4.2.1, 2.4.2.4
   Deoxyguanosine + phosphate ⇌ 2-Deoxy-D-ribose 1-phosphate + Guanine  (cytoplasm)
   Genes: AYS42_RS06610 or WP_000187675.1 or WP_000725406.1

5. Purine-Nucleoside Phosphorylase (Deoxyadenosine), EC 2.4.2.1
   2-deoxyadenosine + phosphate ⇌ 2-Deoxy-D-ribose 1-phosphate + Adenine  (cytoplasm)
   Genes: AYS42_RS06610 or WP_000725406.1 or WP_000187675.1

6. Purine-Nucleoside Phosphorylase (Deoxyinosine), EC 2.4.2.1, 2.4.2.4
   Deoxyinosine + phosphate ⇌ 2-Deoxy-D-ribose 1-phosphate + Hypoxanthine  (cytoplasm)
   Genes: AYS42_RS06610 or WP_000187675.1 or WP_000725406.1

7. Purine-Nucleoside Phosphorylase (Inosine), EC 2.4.2.1, 2.4.2.15
   Inosine + phosphate ⇌ Hypoxanthine + alpha-D-Ribose 1-phosphate  (cytoplasm)
   Genes: AYS42_RS06610 or WP_000725406.1 or WP_000187675.1 or WP_000404083.1

8. 5-Ureido-4-imidazole carboxylate hydrolase
   5-Ureido-4-imidazole carboxylate + H2O + 2 H+ ⇌ 4-Amino-5-imidazolecarboxylic acid + CO2 + Ammonium  (cytoplasm)
   Genes: AYS42_RS00685 or WP_000827209.1

9. Ureidoglycine aminohydrolase, EC 3.5.3.26
   H2O + Ureidoglycine ⇌ Ammonium + (-)-Ureidoglycolate  (cytoplasm)
   Genes: AYS42_RS00685 or WP_000827209.1

10. Xanthine phosphoribosyltransferase, reversible, EC 2.4.2.22, 2.4.2.8
   Diphosphate + Xanthosine 5-phosphate ⇌ 5-Phospho-alpha-D-ribose 1-diphosphate + Xanthine  (cytoplasm)
   Genes: AYS42_RS04115

Subsystem: Purine catabolism